Lactobacillus paracasei subsp. paracasei Lpp46 (Tjmoutinho/Lactobacillus): Citrate cycle (TCA cycle)
Organism: Lacticaseibacillus paracasei subsp. paracasei Lpp46
3 reactions and 2 genes.
The model file names no subsystems; reactions are grouped by the subsystem or pathway that their identifiers have in BiGG, VMH, KEGG or MetaCyc, so a group may be only a fragment of its pathway.

reaction | equation | compartment | EC | gene rule | PMID
(S)-malate hydro-lyase (fumarate-forming) | L-Malate <-> H2O + Fumarate | cytosol | 4.2.1.2 | 1256222_._3_._peg_._1952 | -
3-Carboxy-1-hydroxypropyl-ThPP:lipoamde | Lipoamide + 3-Carboxy-1-hydroxypropyl-ThPP <-> TPP + S-Succinyldihydrolipoamide | cytosol | 1.2.4.2 | 1256222_._3_._peg_._884 | -
2-Oxoglutarate:Thiamin diphosphate 2-oxidoreductase(decarboxylating | 2-Oxoglutarate + TPP + H+ -> CO2 + 3-Carboxy-1-hydroxypropyl-ThPP | cytosol | 1.2.4.2 | 1256222_._3_._peg_._884 | -

Genes: 1256222_._3_._peg_._884, 1256222_._3_._peg_._1952